Purine synthesis in Bacteroides vulgatus ERR1022358
Subsystem of AGORA2 Bacteroides vulgatus ERR1022358, a genome-scale metabolic model of Bacteroides vulgatus ERR1022358, version 2.01. It holds 12 reactions and 11 genes.

- N6-(1,2-Dicarboxyethyl)-AMP ⇌ AMP + Fumarate in the cytosol. adenylsuccinate lyase (EC 4.3.2.2), encoded by ERR1022358.contigs.RAST.CDS.575. Rhea 16856; KEGG R01083; MetaNetX MNXR95493.
- (S)-2-[5-Amino-1-(5-phospho-D-ribosyl)imidazole-4-carboxamido]succinate ⇌ 5-Amino-1-(5-Phospho-D-ribosyl)imidazole-4-carboxamide + Fumarate in the cytosol. adenylosuccinate lyase (EC 4.3.2.2), encoded by ERR1022358.contigs.RAST.CDS.575. MetaNetX MNXR95494.
- 10-Formyltetrahydrofolate + 5-Amino-1-(5-Phospho-D-ribosyl)imidazole-4-carboxamide ⇌ 5-Formamido-1-(5-phospho-D-ribosyl)imidazole-4-carboxamide + 5,6,7,8-Tetrahydrofolate in the cytosol. Phosphoribosylaminoimidazolecarboxamide Formyltransferase (EC 2.1.2.3), encoded by ERR1022358.contigs.RAST.CDS.4115 and ERR1022358.contigs.RAST.CDS.4115. Rhea 22195; KEGG R04560; MetaNetX MNXR95639.
- H2O + IMP ⇌ 5-Formamido-1-(5-phospho-D-ribosyl)imidazole-4-carboxamide in the cytosol. IMP Cyclohydrolase (EC 2.1.2.3, 3.5.4.10), encoded by ERR1022358.contigs.RAST.CDS.4115 and ERR1022358.contigs.RAST.CDS.4115. Rhea 18448; KEGG R01127; MetaNetX MNXR100783.
- L-glutamine + H2O + 5-Phospho-alpha-D-ribose 1-diphosphate → L-glutamate + Diphosphate + 5-Phospho-beta-D-ribosylamine in the cytosol. Glutamine Phosphoribosyldiphosphate Amidotransferase (EC 2.4.2.14), encoded by ERR1022358.contigs.RAST.CDS.2937 or ERR1022358.contigs.RAST.CDS.1057. Rhea 14908; KEGG R01072; MetaNetX MNXR100287.
- ATP + Glycine + 5-Phospho-beta-D-ribosylamine → ADP + N1-(5-Phospho-D-ribosyl)glycinamide + H+ + phosphate in the cytosol. phosphoribosylglycinamide synthetase (EC 6.3.4.13), encoded by ERR1022358.contigs.RAST.CDS.1466. MetaNetX MNXR69784.
- 10-Formyltetrahydrofolate + N1-(5-Phospho-D-ribosyl)glycinamide → N2-Formyl-N1-(5-phospho-D-ribosyl)glycinamide + H+ + 5,6,7,8-Tetrahydrofolate in the cytosol. phosphoribosylglycinamide formyltransferase, irreversible (EC 2.1.2.2), encoded by ERR1022358.contigs.RAST.CDS.4312. MetaNetX MNXR2551.
- ATP + N2-Formyl-N1-(5-phospho-D-ribosyl)glycinamide + L-glutamine + H2O → ADP + 2-(Formamido)-N1-(5-phospho-D-ribosyl)acetamidine + L-glutamate + H+ + phosphate in the cytosol. Phosphoribosylformylglycinamidine Synthase (EC 6.3.5.3), encoded by ERR1022358.contigs.RAST.CDS.2241 and ERR1022358.contigs.RAST.CDS.2241 and unknown gene. MetaNetX MNXR103165.
- ATP + 2-(Formamido)-N1-(5-phospho-D-ribosyl)acetamidine → ADP + 5-amino-1-(5-phospho-D-ribosyl)imidazole + 2 H+ + phosphate in the cytosol. phosphoribosylaminoimidazole synthase (EC 6.3.3.1), encoded by ERR1022358.contigs.RAST.CDS.2256. MetaNetX MNXR103157.
- 5-amino-1-(5-phospho-D-ribosyl)imidazole + ATP + Bicarbonate → 5-amino-1-(5-phospho-D-ribosyl)imidazole-4-carboxylate + ADP + H+ + phosphate in the cytosol. Phosphoribosylaminoimidazole carboxylase (EC 4.1.1.21), encoded by ERR1022358.contigs.RAST.CDS.686 and unknown gene. MetaNetX MNXR79878.
- 5-amino-1-(5-phospho-D-ribosyl)imidazole-4-carboxylate + L-aspartate + ATP → (S)-2-[5-Amino-1-(5-phospho-D-ribosyl)imidazole-4-carboxamido]succinate + ADP + H+ + phosphate in the cytosol. phosphoribosylaminoimidazolesuccinocarboxamide synthase (EC 6.3.2.6), encoded by ERR1022358.contigs.RAST.CDS.2446. MetaNetX MNXR103158.
- ATP + Formate + N1-(5-Phospho-D-ribosyl)glycinamide → ADP + N2-Formyl-N1-(5-phospho-D-ribosyl)glycinamide + H+ + phosphate in the cytosol. GAR transformylase-T (EC 2.1.2.-), encoded by ERR1022358.contigs.RAST.CDS.1819. MetaNetX MNXR2552.

Genes: ERR1022358.contigs.RAST.CDS.575, ERR1022358.contigs.RAST.CDS.4115, ERR1022358.contigs.RAST.CDS.686, ERR1022358.contigs.RAST.CDS.4312, ERR1022358.contigs.RAST.CDS.1819, ERR1022358.contigs.RAST.CDS.2937, ERR1022358.contigs.RAST.CDS.1057, ERR1022358.contigs.RAST.CDS.1466, ERR1022358.contigs.RAST.CDS.2256, ERR1022358.contigs.RAST.CDS.2446, ERR1022358.contigs.RAST.CDS.2241